Pathway: Glycerophospholipid metabolism - Campylobacter coli 15-537360
KEGG pathway ccq00564
Organism: Campylobacter coli 15-537360 (Prokaryotes > Bacteria > Campylobacterota > Campylobacter)
Derived from the reference map by orthology, which does not show that the pathway is active here.
Class: Metabolism > Lipid metabolism

Phosphatidylethanolamine (PE) biosynthesis, PA => PS => PE (module M00093, complete in this genome)
1) Phosphatidate => CDP-diacylglycerol. CTP + Phosphatidate <=> Diphosphate + CDP-diacylglycerol (R01799, EC 2.7.7.41). Catalysed by phosphatidate cytidylyltransferase: N149_1310.
2) CDP-diacylglycerol => Phosphatidylserine. CDP-diacylglycerol + L-Serine <=> CMP + Phosphatidylserine (R01800, EC 2.7.8.8). Catalysed by CDP-diacylglycerol---serine O-phosphatidyltransferase: pssA (N149_1057).
3) Phosphatidylserine => Phosphatidylethanolamine. Phosphatidylserine <=> Phosphatidylethanolamine + CO2 (R02055, EC 4.1.1.65). Catalysed by phosphatidylserine decarboxylase: N149_0786, N149_1058.

Further reactions
- 1,2-Diacyl-sn-glycerol => Phosphatidate. ATP + 1,2-Diacyl-sn-glycerol <=> ADP + Phosphatidate (R02240, EC 2.7.1.107). Catalysed by diacylglycerol kinase (ATP): N149_0249.
- Phosphatidylcholine => 1-Acyl-sn-glycero-3-phosphocholine. Phosphatidylcholine + H2O <=> 1-Acyl-sn-glycero-3-phosphocholine + Fatty acid (R01315, EC 3.1.1.4). Catalysed by phospholipase A1/A2: N149_1314.
- Phosphatidylcholine => 2-Acyl-sn-glycero-3-phosphocholine. Phosphatidylcholine + H2O <=> 2-Acyl-sn-glycero-3-phosphocholine + Fatty acid (R01316, EC 3.1.1.32). Catalysed by phospholipase A1/A2: N149_1314.
- sn-Glycerol 3-phosphate <=> Glycerone phosphate. sn-Glycerol 3-phosphate + NAD+ <=> Glycerone phosphate + NADH + H+ (R00842, EC 1.1.1.94). Catalysed by glycerol-3-phosphate dehydrogenase (NAD(P)+): N149_1136.
- 1-Acyl-sn-glycerol 3-phosphate => Phosphatidate. Phosphatidate + CoA <=> 1-Acyl-sn-glycerol 3-phosphate + Acyl-CoA (R02241, EC 2.3.1.51). Catalysed by 1-acyl-sn-glycerol-3-phosphate acyltransferase: N149_0508.
- sn-Glycerol 3-phosphate <=> Glycerone phosphate. sn-Glycerol 3-phosphate + NADP+ <=> Glycerone phosphate + NADPH + H+ (R00844, EC 1.1.1.94). Catalysed by glycerol-3-phosphate dehydrogenase (NAD(P)+): N149_1136.
- sn-Glycerol 3-phosphate => 1-Acyl-sn-glycerol 3-phosphate. Acyl phosphate + sn-Glycerol 3-phosphate <=> 1-Acyl-sn-glycerol 3-phosphate + Orthophosphate (R12241, EC 2.3.1.275). Catalysed by acyl phosphate:glycerol-3-phosphate acyltransferase: plsY (N149_0355).
- Phosphatidylserine => 2-Acyl-sn-glycero-3-phosphoserine. Phosphatidylserine + H2O <=> 2-Acyl-sn-glycero-3-phosphoserine + Fatty acid (R04034, EC 3.1.1.32). Catalysed by phospholipase A1/A2: N149_1314.
- Phosphatidylethanolamine => 1-Acyl-sn-glycero-3-phosphoethanolamine. Phosphatidylethanolamine + H2O <=> 1-Acyl-sn-glycero-3-phosphoethanolamine + Fatty acid (R02053, EC 3.1.1.4). Catalysed by phospholipase A1/A2: N149_1314.
- Phosphatidylethanolamine => 2-Acyl-sn-glycero-3-phosphoethanolamine. Phosphatidylethanolamine + H2O <=> 2-Acyl-sn-glycero-3-phosphoethanolamine + Fatty acid (R02054, EC 3.1.1.32). Catalysed by phospholipase A1/A2: N149_1314.
- 2-Acyl-sn-glycero-3-phosphoethanolamine => Phosphatidylethanolamine. Acyl-[acyl-carrier protein] + 2-Acyl-sn-glycero-3-phosphoethanolamine <=> Acyl-carrier protein + Phosphatidylethanolamine (R04864, EC 2.3.1.40). Catalysed by acyl-[acyl-carrier-protein]-phospholipid O-acyltransferase / long-chain-fatty-acid--[acyl-carrier-protein] ligase: N149_0736.
- CDP-diacylglycerol => Phosphatidylglycerophosphate. CDP-diacylglycerol + sn-Glycerol 3-phosphate <=> CMP + Phosphatidylglycerophosphate (R01801, EC 2.7.8.5). Catalysed by CDP-diacylglycerol---glycerol-3-phosphate 3-phosphatidyltransferase: pgsA (N149_1004).
- Phosphatidylglycerophosphate => Phosphatidylglycerol. Phosphatidylglycerophosphate + H2O <=> Phosphatidylglycerol + Orthophosphate (R02029, EC 3.1.3.27). Catalysed by phosphatidylglycerophosphatase A: N149_0150.

Modules complete in this genome
- Phosphatidylethanolamine (PE) biosynthesis, PA => PS => PE (M00093)
